Lactobacillus plantarum strain CIF17A5 (Tjmoutinho/Lactobacillus): D-Glutamine and D-glutamate metabolism
Organism: Lactiplantibacillus plantarum
3 reactions and 3 genes.
The model file names no subsystems; reactions are grouped by the subsystem or pathway that their identifiers have in BiGG, VMH, KEGG or MetaCyc, so a group may be only a fragment of its pathway.

1. glutamate racemase, EC 5.1.1.3
   L-Glutamate ⇌ D-Glutamate  (cytosol)
   Genes: 1590_._343_._peg_._2141 or 1590_._343_._peg_._1659

2. UDP-N-acetylmuramoyl-L-alanine:D-glutamate ligase(ADP-forming), EC 6.3.2.9
   ATP + D-Glutamate + UDP-N-acetylmuramoyl-L-alanine → ADP + Phosphate + H+ + UDP-N-acetylmuramoyl-L-alanyl-D-glutamate  (cytosol)
   Genes: 1590_._343_._peg_._1669

3. UDP-N-acetylmuramate:L-alanine ligase (ADP-forming), EC 6.3.2.8
   ATP + L-Alanine + UDP-MurNAc → ADP + Phosphate + H+ + UDP-N-acetylmuramoyl-L-alanine  (cytosol)